One subsystem of AGORA2 Escherichia coli EC1866, a genome-scale metabolic model of Escherichia coli EC1866, version 2.01: 205 reactions and 78 genes (part 1 of 2).

reaction | equation | compartment | EC | gene rule | PMID
2-Acyl-1-(1-alkenyl)-sn-glycero-3-phosphate hydrolase | 2-Acyl-1-(1-Alkenyl)-Sn-Glycero-3-Phosphate + H2O <=> 1-Alkenyl-2-acylglycerol + 2 H+ + phosphate | cytosol | - | WP_001302045.1 | -
CDPcholine:1-alkenyl-2-acylglycerol cholinephosphotransferase | 1-Alkenyl-2-acylglycerol + CDPcholine <=> Choline plasmalogen + CMP + H+ | cytosol | - | WP_001295633.1 | -
Acetyl-CoA:1-alkyl-sn-glycero-3-phosphate 2-O-acetyltransferase | 1-alkyl-sn-glycerol 3-phosphate(1-) + Acetyl-CoA + H+ <=> 2-Acetyl-1-alkyl-sn-glycero-3-phosphate + CoA | cytosol | - | WP_000989419.1 or ECEC1866_RS15750 | -
14-methyl-hexa-decanoyl-ACP[acyl-carrier-protein] transferase | 14-methyl-hexa-decanoyl-ACP + CoA <=> acyl carrier protein + fa12coa,Anteiso-C17:0 CoA Anteisoheptadecanoyl-CoA | cytosol | 2.3.1.180 | WP_000191361.1 or ECEC1866_RS19710 or ECEC1866_RS29760 or ECEC1866_RS20425 | -
2-methylbutanoyl-CoA[acyl-carrier-protein] transferase | 2-methylbutanoyl-CoA(4-) + acyl carrier protein <=> 2-methylbutanoyl-ACP,2-methylbutyryl-ACP + CoA | cytosol | 2.3.1.180 | ECEC1866_RS19710 or WP_000191361.1 or ECEC1866_RS20425 or ECEC1866_RS29760 | -
12-methyl-tetra-decanoyl-ACP[acyl-carrier-protein] transferase | 12-methyl-tetra-decanoyl-ACP + CoA <=> acyl carrier protein + fa4coa,Anteiso-C15:0 CoA Anteisopentadecanoyl-CoA | cytosol | 2.3.1.180 | ECEC1866_RS20425 or ECEC1866_RS29760 or WP_000191361.1 or ECEC1866_RS19710 | -
2-methylpropionyl-CoA[acyl-carrier-protein] transferase | acyl carrier protein + isobutyryl-CoA(4-) <=> 2-methylpropionyl-ACP,isobutyryl-ACP + CoA | cytosol | 2.3.1.180 | ECEC1866_RS29760 or ECEC1866_RS20425 or ECEC1866_RS19710 or WP_000191361.1 | -
14-methyl-pentadecanoyl-ACP[acyl-carrier-protein] transferase | 14-methyl-pentadecanoyl-ACP + CoA <=> acyl carrier protein + fa6coa,Iso-C16:0 CoA Isohexadecanoyl-CoA | cytosol | 2.3.1.180 | ECEC1866_RS19710 or WP_000191361.1 or ECEC1866_RS20425 or ECEC1866_RS29760 | -
15-methyl-hexa-decanoyl-ACP[acyl-carrier-protein] transferase | 15-methyl-hexa-decanoyl-ACP + CoA <=> acyl carrier protein + fa11coa, Iso-C17:0 CoA Isoheptadecanoyl-CoA | cytosol | 2.3.1.180 | ECEC1866_RS20425 or ECEC1866_RS29760 or WP_000191361.1 or ECEC1866_RS19710 | -
13-methyl-tetra-decanoyl-ACP[acyl-carrier-protein] transferase | 13-methyl-tetra-decanoyl-ACP + CoA <=> acyl carrier protein + fa3coa,Iso-C15:0 CoA Isopentadecanoyl-CoA | cytosol | 2.3.1.180 | ECEC1866_RS29760 or ECEC1866_RS20425 or WP_000191361.1 or ECEC1866_RS19710 | -
12-methyl-tridecanoyl-ACP[acyl-carrier-protein] transferase | 12-methyl-tridecanoyl-ACP + CoA <=> acyl carrier protein + fa1coa,Iso-C14:0 CoA Isotetradecanoyl-CoA | cytosol | 2.3.1.180 | ECEC1866_RS20425 or ECEC1866_RS29760 or WP_000191361.1 or ECEC1866_RS19710 | -
3-methylbutanoyl-CoA[acyl-carrier-protein] transferase | acyl carrier protein + Isovaleryl-CoA <=> 3-methylbutanoyl-ACP,isovaleryl-ACP + CoA | cytosol | 2.3.1.180 | ECEC1866_RS29760 or ECEC1866_RS20425 or ECEC1866_RS19710 or WP_000191361.1 | -
hexadecanoyl-ACP[acyl-carrier-protein] transferase | CoA + Palmitoyl-ACP (n-C16:0ACP) <=> acyl carrier protein + Palmitoyl-CoA (n-C16:0CoA) | cytosol | 2.3.1.180 | ECEC1866_RS19710 or WP_000191361.1 or ECEC1866_RS29760 or ECEC1866_RS20425 | -
stearyl-ACP[acyl-carrier-protein] transferase | CoA + Octadecanoyl-ACP (n-C18:0ACP) <=> acyl carrier protein + Stearoyl-CoA (n-C18:0CoA) | cytosol | 2.3.1.180 | ECEC1866_RS20425 or ECEC1866_RS29760 or WP_000191361.1 or ECEC1866_RS19710 | -
tetradecanoyl-ACP[acyl-carrier-protein] transferase | CoA + Myristoyl-ACP (n-C14:0ACP) <=> acyl carrier protein + Tetradecanoyl-CoA (n-C14:0CoA) | cytosol | 2.3.1.180 | ECEC1866_RS29760 or ECEC1866_RS20425 or ECEC1866_RS19710 or WP_000191361.1 | -
myristoyl-1-acylglycerol-3-phosphate O-acyltransferase | 1-tetradecanoyl-sn-glycerol 3-phosphate + Tetradecanoyl-CoA (n-C14:0CoA) => CoA + 1,2-ditetradecanoyl-sn-glycerol 3-phosphate | cytosol | 2.3.1.51 | ECEC1866_RS08195 or WP_000965712.1 | -
CDP-diacylglycerol synthetase (n-C14:0) | CTP + H+ + 1,2-ditetradecanoyl-sn-glycerol 3-phosphate => CDP-1,2-ditetradecanoylglycerol + Diphosphate | cytosol | 2.7.7.41 | WP_000922446.1 or ECEC1866_RS00535 or WP_000890958.1 or ECEC1866_RS17535 | -
CDP-Diacylglycerol pyrophostatase (n-C14:0) | CDP-1,2-ditetradecanoylglycerol + H2O => CMP + 2 H+ + 1,2-ditetradecanoyl-sn-glycerol 3-phosphate | cytosol | 3.6.1.26 | WP_000708998.1 or ECEC1866_RS03560 | -
Phosphatidylglycerol synthase (n-C14:0) | CDP-1,2-ditetradecanoylglycerol + Glycerol 3-phosphate => CMP + H+ + Phosphatidylglycerophosphate (ditetradecanoyl, n-C14:0) | cytosol | 2.7.8.5 | WP_001160187.1 or ECEC1866_RS14765 or ECEC1866_RS17540 | -
phosphatidylglycerol phosphate phosphatase (n-C14:0) | H2O + Phosphatidylglycerophosphate (ditetradecanoyl, n-C14:0) => Phosphatidylglycerol (ditetradecanoyl, n-C14:0) + phosphate | cytosol | 3.1.3.27 | (ECEC1866_RS24070 or WP_000154043.1) or (WP_001256538.1 or ECEC1866_RS17970) | -
myristoyl-cardiolipin synthase | 2 Phosphatidylglycerol (ditetradecanoyl, n-C14:0) <=> cardiolipin (tetratetradecanoyl, n-C14:0) + Glycerol | cytosol | 2.7.8.- | ECEC1866_RS22085 or ECEC1866_RS18465 | -
palmitoyl-cardiolipin synthase | 2 Phosphatidylglycerol (dihexadecanoyl, n-C16:0) <=> cardiolipin (tetrahexadecanoyl, n-C16:0) + Glycerol | cytosol | 2.7.8.- | ECEC1866_RS18465 or ECEC1866_RS22085 | -
stearoyl-cardiolipin synthase | 2 Phosphatidylglycerol (dioctadecanoyl, n-C18:0) <=> cardiolipin (tetraoctadecanoyl, n-C18:0) + Glycerol | cytosol | 2.7.8.- | ECEC1866_RS18465 or ECEC1866_RS22085 | -
anteisopentadecanoyl-cardiolipin synthase | 2 Phosphatidylglycerol (12-methyl-tetradecanoyl, anteiso-C15) <=> cardiolipin (12-methyl-tetradecanoyl, anteiso-C15) + Glycerol | cytosol | 2.7.8.- | ECEC1866_RS22085 or ECEC1866_RS18465 | -
anteisoheptadecanoyl-cardiolipin synthase | 2 Phosphatidylglycerol (14-methyl-hexadecanoyl, anteiso-C17) <=> cardiolipin (14-methyl-hexadecanoyl, anteiso-C17) + Glycerol | cytosol | 2.7.8.- | ECEC1866_RS18465 or ECEC1866_RS22085 | -
isotetradecanoyl-cardiolipin synthase | 2 Phosphatidylglycerol (12-methyltridecanoyl, iso-C14) <=> cardiolipin (12-methyl-tridecanoyl, iso-C14) + Glycerol | cytosol | 2.7.8.- | ECEC1866_RS18465 or ECEC1866_RS22085 | -
isopentadecanoyl-cardiolipin synthase | 2 Phosphatidylglycerol (13-methyltetradecanoyl, iso-C15) <=> cardiolipin (13-methyl-tetradecanoyl, iso-C15) + Glycerol | cytosol | 2.7.8.- | ECEC1866_RS22085 or ECEC1866_RS18465 | -
isohexadecanoyl-cardiolipin synthase | 2 Phosphatidylglycerol (14-methylpentadecanoyl, iso-C16) <=> cardiolipin (14-methyl-pentadecanoyl, iso-C16) + Glycerol | cytosol | 2.7.8.- | ECEC1866_RS18465 or ECEC1866_RS22085 | -
isoheptadecanoyl-cardiolipin synthase | 2 Phosphatidylglycerol (15-methyl-hexadecanoyl, iso-C17) <=> cardiolipin (15-methyl-hexadecanoyl, iso-C17) + Glycerol | cytosol | 2.7.8.- | ECEC1866_RS18465 or ECEC1866_RS22085 | -
Glycerol dehydrogenase | Glycerol + NAD+ => glycerone + H+ + NADH | cytosol | 1.1.1.6 | (ECEC1866_RS03405 or ECEC1866_RS23235 or WP_000374012.1) or (WP_000374012.1 or ECEC1866_RS03405 or ECEC1866_RS23235) | -
Glycerol Kinase | ATP + Glycerol => ADP + Glycerol 3-phosphate + H+ | cytosol | 2.7.1.30 | ECEC1866_RS03525 or WP_000136788.1 | -
glycerol-3-phosphate acyltransferase (C12:0) | Dodecanoyl-ACP (n-C12:0ACP) + Glycerol 3-phosphate => 1-acyl-sn-glycerol 3-phosphate(2-) + acyl carrier protein | cytosol | 2.3.1.15 | (ECEC1866_RS02930 or WP_001272796.1) or (ECEC1866_RS08005 and ECEC1866_RS19720) | -
1-tetradecanoyl-sn-glycerol 3-phosphate O-acyltransferase (n-C12:0) | 1-acyl-sn-glycerol 3-phosphate(2-) + Dodecanoyl-ACP (n-C12:0ACP) => acyl carrier protein + 1,2-didodecanoyl-sn-glycerol 3-phosphate | cytosol | 2.3.1.51 | ECEC1866_RS08195 or WP_000965712.1 | -
CDP-diacylglycerol synthetase (n-C12:0) | CTP + H+ + 1,2-didodecanoyl-sn-glycerol 3-phosphate => CDP-1,2-didodecanoylglycerol + Diphosphate | cytosol | 2.7.7.41 | ECEC1866_RS00535 or WP_000890958.1 or ECEC1866_RS17535 or WP_000922446.1 | -
CDP-Diacylglycerol pyrophostatase (n-C12:0) | CDP-1,2-didodecanoylglycerol + H2O => CMP + 2 H+ + 1,2-didodecanoyl-sn-glycerol 3-phosphate | cytosol | 3.6.1.26 | WP_000708998.1 or ECEC1866_RS03560 | -
Phosphatidylglycerol synthase (n-C12:0) | CDP-1,2-didodecanoylglycerol + Glycerol 3-phosphate => CMP + H+ + Phosphatidylglycerophosphate (didodecanoyl, n-C12:0) | cytosol | 2.7.8.5 | WP_001160187.1 or ECEC1866_RS17540 or ECEC1866_RS14765 | -
phosphatidylglycerol phosphate phosphatase (n-C14:0) | H2O + Phosphatidylglycerophosphate (didodecanoyl, n-C12:0) => Phosphatidylglycerol (didodecanoyl, n-C12:0) + phosphate | cytosol | 3.1.3.27 | (WP_000154043.1 or ECEC1866_RS24070) or (WP_001256538.1 or ECEC1866_RS17970) | -
Phosphatidylserine syntase (n-C12:0) | CDP-1,2-didodecanoylglycerol + L-serine => CMP + H+ + phosphatidylserine (didodecanoyl, n-C12:0) | cytosol | 2.7.8.8 | ECEC1866_RS10265 | -
Phosphatidylserine decarboxylase (n-C12:0) | H+ + phosphatidylserine (didodecanoyl, n-C12:0) => CO2 + phosphatidylethanolamine (didodecanoyl, n-C12:0) | cytosol | 4.1.1.65 | ECEC1866_RS02260 | -
Lysophospholipase L1 (2-acylglycerophosphotidate, n-C12:0) | 1-acyl-sn-glycerol 3-phosphate(2-) + H2O => laurate + Glycerol 3-phosphate + H+ | cytosol | 3.1.1.5 | ECEC1866_RS03995 or WP_000487652.1 | -
glycerol-3-phosphate acyltransferase (C14:0) | Glycerol 3-phosphate + Myristoyl-ACP (n-C14:0ACP) => 1-tetradecanoyl-sn-glycerol 3-phosphate + acyl carrier protein | cytosol | 2.3.1.15 | (WP_001272796.1 or ECEC1866_RS02930) or (ECEC1866_RS19720 and ECEC1866_RS08005) | -
1-tetradecanoyl-sn-glycerol 3-phosphate O-acyltransferase (n-C14:0) | 1-tetradecanoyl-sn-glycerol 3-phosphate + Myristoyl-ACP (n-C14:0ACP) => acyl carrier protein + 1,2-ditetradecanoyl-sn-glycerol 3-phosphate | cytosol | 2.3.1.51 | WP_000965712.1 or ECEC1866_RS08195 | -
Lysophospholipase L1 (2-acylglycerophosphotidate, n-C14:0) | 1-tetradecanoyl-sn-glycerol 3-phosphate + H2O => Glycerol 3-phosphate + H+ + tetradecanoate (n-C14:0) | cytosol | 3.1.1.5 | WP_000487652.1 or ECEC1866_RS03995 | -
glycerol-3-phosphate acyltransferase (C14:1) | Glycerol 3-phosphate + cis-tetradec-7-enoyl-[acyl-carrier protein] (n-C14:1) => 1-tetradec-7-enoyl-sn-glycerol 3-phosphate + acyl carrier protein | cytosol | 2.3.1.15 | (ECEC1866_RS02930 or WP_001272796.1) or (ECEC1866_RS08005 and ECEC1866_RS19720) | -
1-tetradec-7-enoyl-sn-glycerol 3-phosphate O-acyltransferase (n-C14:1) | 1-tetradec-7-enoyl-sn-glycerol 3-phosphate + cis-tetradec-7-enoyl-[acyl-carrier protein] (n-C14:1) => acyl carrier protein + 1,2-ditetradec-7-enoyl-sn-glycerol 3-phosphate | cytosol | 2.3.1.51 | WP_000965712.1 or ECEC1866_RS08195 | -
CDP-diacylglycerol synthetase (n-C14:1) | CTP + H+ + 1,2-ditetradec-7-enoyl-sn-glycerol 3-phosphate => CDP-1,2-ditetradec-7-enoylglycerol + Diphosphate | cytosol | 2.7.7.41 | WP_000922446.1 or ECEC1866_RS00535 or WP_000890958.1 or ECEC1866_RS17535 | -
CDP-Diacylglycerol pyrophostatase (n-C14:1) | CDP-1,2-ditetradec-7-enoylglycerol + H2O => CMP + 2 H+ + 1,2-ditetradec-7-enoyl-sn-glycerol 3-phosphate | cytosol | 3.6.1.26 | WP_000708998.1 or ECEC1866_RS03560 | -
Phosphatidylglycerol synthase (n-C14:1) | CDP-1,2-ditetradec-7-enoylglycerol + Glycerol 3-phosphate => CMP + H+ + Phosphatidylglycerophosphate (ditetradec-7-enoyl, n-C14:1) | cytosol | 2.7.8.5 | ECEC1866_RS14765 or ECEC1866_RS17540 or WP_001160187.1 | -
phosphatidylglycerol phosphate phosphatase (n-C14:1) | H2O + Phosphatidylglycerophosphate (ditetradec-7-enoyl, n-C14:1) => Phosphatidylglycerol (ditetradec-7-enoyl, n-C14:1) + phosphate | cytosol | 3.1.3.27 | (ECEC1866_RS24070 or WP_000154043.1) or (WP_001256538.1 or ECEC1866_RS17970) | -
Phosphatidylserine syntase (n-C14:1) | CDP-1,2-ditetradec-7-enoylglycerol + L-serine => CMP + H+ + phosphatidylserine (ditetradec-7-enoyl, n-C14:1) | cytosol | 2.7.8.8 | ECEC1866_RS10265 | -
Phosphatidylserine decarboxylase (n-C14:1) | H+ + phosphatidylserine (ditetradec-7-enoyl, n-C14:1) => CO2 + phosphatidylethanolamine (ditetradec-7-enoyl, n-C14:1) | cytosol | 4.1.1.65 | ECEC1866_RS02260 | -
Lysophospholipase L1 (2-acylglycerophosphotidate, n-C14:1) | 1-tetradec-7-enoyl-sn-glycerol 3-phosphate + H2O => Glycerol 3-phosphate + H+ + tetradecenoate (n-C14:1) | cytosol | 3.1.1.5 | ECEC1866_RS03995 or WP_000487652.1 | -
glycerol-3-phosphate acyltransferase (C16:0) | Glycerol 3-phosphate + Palmitoyl-ACP (n-C16:0ACP) => 1-hexadecanoyl-sn-glycerol 3-phosphate + acyl carrier protein | cytosol | 2.3.1.15 | (ECEC1866_RS02930 or WP_001272796.1) or (ECEC1866_RS08005 and ECEC1866_RS19720) | -
palmitoyl-1-acylglycerol-3-phosphate O-acyltransferase | 1-hexadecanoyl-sn-glycerol 3-phosphate + Palmitoyl-CoA (n-C16:0CoA) => CoA + 1,2-dihexadecanoyl-sn-glycerol 3-phosphate | cytosol | 2.3.1.51 | ECEC1866_RS08195 or WP_000965712.1 | -
CDP-diacylglycerol synthetase (n-C16:0) | CTP + H+ + 1,2-dihexadecanoyl-sn-glycerol 3-phosphate => CDP-1,2-dihexadecanoylglycerol + Diphosphate | cytosol | 2.7.7.41 | ECEC1866_RS00535 or ECEC1866_RS17535 or WP_000890958.1 or WP_000922446.1 | -
CDP-Diacylglycerol pyrophostatase (n-C16:0) | CDP-1,2-dihexadecanoylglycerol + H2O => CMP + 2 H+ + 1,2-dihexadecanoyl-sn-glycerol 3-phosphate | cytosol | 3.6.1.26 | ECEC1866_RS03560 or WP_000708998.1 | -
Phosphatidylglycerol synthase (n-C16:0) | CDP-1,2-dihexadecanoylglycerol + Glycerol 3-phosphate => CMP + H+ + Phosphatidylglycerophosphate (dihexadecanoyl, n-C16:0) | cytosol | 2.7.8.5 | ECEC1866_RS14765 or ECEC1866_RS17540 or WP_001160187.1 | -
phosphatidylglycerol phosphate phosphatase (n-C16:0) | H2O + Phosphatidylglycerophosphate (dihexadecanoyl, n-C16:0) => Phosphatidylglycerol (dihexadecanoyl, n-C16:0) + phosphate | cytosol | 3.1.3.27 | (WP_000154043.1 or ECEC1866_RS24070) or (WP_001256538.1 or ECEC1866_RS17970) | -
Phosphatidylserine syntase (n-C16:0) | CDP-1,2-dihexadecanoylglycerol + L-serine => CMP + H+ + phosphatidylserine (dihexadecanoyl, n-C16:0) | cytosol | 2.7.8.8 | ECEC1866_RS10265 | -
Phosphatidylserine decarboxylase (n-C16:0) | H+ + phosphatidylserine (dihexadecanoyl, n-C16:0) => CO2 + phosphatidylethanolamine (dihexadecanoyl, n-C16:0) | cytosol | 4.1.1.65 | ECEC1866_RS02260 | -
1-hexadecanoyl-sn-glycerol 3-phosphate O-acyltransferase (n-C16:0) | 1-hexadecanoyl-sn-glycerol 3-phosphate + Palmitoyl-ACP (n-C16:0ACP) => acyl carrier protein + 1,2-dihexadecanoyl-sn-glycerol 3-phosphate | cytosol | 2.3.1.51 | ECEC1866_RS08195 or WP_000965712.1 | -
Lysophospholipase L1 (2-acylglycerophosphotidate, n-C16:0) | 1-hexadecanoyl-sn-glycerol 3-phosphate + H2O => Glycerol 3-phosphate + H+ + Hexadecanoate (n-C16:0) | cytosol | 3.1.1.5 | ECEC1866_RS03995 or WP_000487652.1 | -
glycerol-3-phosphate acyltransferase (C16:1) | Glycerol 3-phosphate + cis-hexadec-9-enoyl-[acyl-carrier protein] (n-C16:1) => 1-hexadec-9-enoyl-sn-glycerol 3-phosphate + acyl carrier protein | cytosol | 2.3.1.15 | (ECEC1866_RS02930 or WP_001272796.1) or (ECEC1866_RS19720 and ECEC1866_RS08005) | -
1-hexadec-7-enoyl-sn-glycerol 3-phosphate O-acyltransferase (n-C16:1) | 1-hexadec-9-enoyl-sn-glycerol 3-phosphate + cis-hexadec-9-enoyl-[acyl-carrier protein] (n-C16:1) => acyl carrier protein + 1,2-dihexadec-9-enoyl-sn-glycerol 3-phosphate | cytosol | 2.3.1.51 | WP_000965712.1 or ECEC1866_RS08195 | -
CDP-diacylglycerol synthetase (n-C16:1) | CTP + H+ + 1,2-dihexadec-9-enoyl-sn-glycerol 3-phosphate => CDP-1,2-dihexadec-9-enoylglycerol + Diphosphate | cytosol | 2.7.7.41 | WP_000922446.1 or ECEC1866_RS00535 or ECEC1866_RS17535 or WP_000890958.1 | -
CDP-Diacylglycerol pyrophostatase (n-C16:1) | CDP-1,2-dihexadec-9-enoylglycerol + H2O => CMP + 2 H+ + 1,2-dihexadec-9-enoyl-sn-glycerol 3-phosphate | cytosol | 3.6.1.26 | ECEC1866_RS03560 or WP_000708998.1 | -
Phosphatidylglycerol synthase (n-C16:1) | CDP-1,2-dihexadec-9-enoylglycerol + Glycerol 3-phosphate => CMP + H+ + Phosphatidylglycerophosphate (dihexadec-9-enoyl, n-C16:1) | cytosol | 2.7.8.5 | WP_001160187.1 or ECEC1866_RS17540 or ECEC1866_RS14765 | -
phosphatidylglycerol phosphate phosphatase (n-C16:1) | H2O + Phosphatidylglycerophosphate (dihexadec-9-enoyl, n-C16:1) => Phosphatidylglycerol (dihexadec-9-enoyl, n-C16:1) + phosphate | cytosol | 3.1.3.27 | (WP_000154043.1 or ECEC1866_RS24070) or (WP_001256538.1 or ECEC1866_RS17970) | -
Phosphatidylserine syntase (n-C16:1) | CDP-1,2-dihexadec-9-enoylglycerol + L-serine => CMP + H+ + phosphatidylserine (dihexadec-9-enoyl, n-C16:1) | cytosol | 2.7.8.8 | ECEC1866_RS10265 | -
Phosphatidylserine decarboxylase (n-C16:1) | H+ + phosphatidylserine (dihexadec-9-enoyl, n-C16:1) => CO2 + phosphatidylethanolamine (dihexadec-9enoyl, n-C16:1) | cytosol | 4.1.1.65 | ECEC1866_RS02260 | -
Lysophospholipase L1 (2-acylglycerophosphotidate, n-C16:1) | 1-hexadec-9-enoyl-sn-glycerol 3-phosphate + H2O => Glycerol 3-phosphate + H+ + Hexadecenoate (n-C16:1) | cytosol | 3.1.1.5 | WP_000487652.1 or ECEC1866_RS03995 | -
glycerol-3-phosphate acyltransferase (C18:0) | Glycerol 3-phosphate + Octadecanoyl-ACP (n-C18:0ACP) => 1-octadecanoyl-sn-glycerol 3-phosphate + acyl carrier protein | cytosol | 2.3.1.15 | (WP_001272796.1 or ECEC1866_RS02930) or (ECEC1866_RS08005 and ECEC1866_RS19720) | -
stearoyl-1-acylglycerol-3-phosphate O-acyltransferase | 1-octadecanoyl-sn-glycerol 3-phosphate + Stearoyl-CoA (n-C18:0CoA) => CoA + 1,2-dioctadecanoyl-sn-glycerol 3-phosphate | cytosol | 2.3.1.51 | ECEC1866_RS08195 or WP_000965712.1 | -
CDP-diacylglycerol synthetase (n-C18:0) | CTP + H+ + 1,2-dioctadecanoyl-sn-glycerol 3-phosphate => CDP-1,2-dioctadecanoylglycerol + Diphosphate | cytosol | 2.7.7.41 | ECEC1866_RS17535 or WP_000890958.1 or ECEC1866_RS00535 or WP_000922446.1 | -
CDP-Diacylglycerol pyrophostatase (n-C18:0) | CDP-1,2-dioctadecanoylglycerol + H2O => CMP + 2 H+ + 1,2-dioctadecanoyl-sn-glycerol 3-phosphate | cytosol | 3.6.1.26 | ECEC1866_RS03560 or WP_000708998.1 | -
Phosphatidylglycerol synthase (n-C18:0) | CDP-1,2-dioctadecanoylglycerol + Glycerol 3-phosphate => CMP + H+ + Phosphatidylglycerophosphate (dioctadecanoyl, n-C18:0) | cytosol | 2.7.8.5 | ECEC1866_RS14765 or ECEC1866_RS17540 or WP_001160187.1 | -
phosphatidylglycerol phosphate phosphatase (n-C18:0) | H2O + Phosphatidylglycerophosphate (dioctadecanoyl, n-C18:0) => Phosphatidylglycerol (dioctadecanoyl, n-C18:0) + phosphate | cytosol | 3.1.3.27 | (WP_000154043.1 or ECEC1866_RS24070) or (ECEC1866_RS17970 or WP_001256538.1) | -
Phosphatidylserine syntase (n-C18:0) | CDP-1,2-dioctadecanoylglycerol + L-serine => CMP + H+ + phosphatidylserine (dioctadecanoyl, n-C18:0) | cytosol | 2.7.8.8 | ECEC1866_RS10265 | -
Phosphatidylserine decarboxylase (n-C18:0) | H+ + phosphatidylserine (dioctadecanoyl, n-C18:0) => CO2 + phosphatidylethanolamine (dioctadecanoyl, n-C18:0) | cytosol | 4.1.1.65 | ECEC1866_RS02260 | -
1-octadecanoyl-sn-glycerol 3-phosphate O-acyltransferase (n-C18:0) | 1-octadecanoyl-sn-glycerol 3-phosphate + Octadecanoyl-ACP (n-C18:0ACP) => acyl carrier protein + 1,2-dioctadecanoyl-sn-glycerol 3-phosphate | cytosol | 2.3.1.51 | WP_000965712.1 or ECEC1866_RS08195 | -
Lysophospholipase L1 (2-acylglycerophosphotidate, n-C18:0) | 1-octadecanoyl-sn-glycerol 3-phosphate + H2O => Glycerol 3-phosphate + H+ + octadecanoate (n-C18:0) | cytosol | 3.1.1.5 | WP_000487652.1 or ECEC1866_RS03995 | -
glycerol-3-phosphate acyltransferase (C18:1) | Glycerol 3-phosphate + cis-octadec-11-enoyl-[acyl-carrier protein] (n-C18:1) => 1-octadec-11-enoyl-sn-glycerol 3-phosphate + acyl carrier protein | cytosol | 2.3.1.15 | (WP_001272796.1 or ECEC1866_RS02930) or (ECEC1866_RS08005 and ECEC1866_RS19720) | -
1-octadec-7-enoyl-sn-glycerol 3-phosphate O-acyltransferase (n-C18:1) | 1-octadec-11-enoyl-sn-glycerol 3-phosphate + cis-octadec-11-enoyl-[acyl-carrier protein] (n-C18:1) => acyl carrier protein + 1,2-dioctadec-11-enoyl-sn-glycerol 3-phosphate | cytosol | 2.3.1.51 | ECEC1866_RS08195 or WP_000965712.1 | -
CDP-diacylglycerol synthetase (n-C18:1) | CTP + H+ + 1,2-dioctadec-11-enoyl-sn-glycerol 3-phosphate => CDP-1,2-dioctadec-11-enoylglycerol + Diphosphate | cytosol | 2.7.7.41 | WP_000922446.1 or WP_000890958.1 or ECEC1866_RS17535 or ECEC1866_RS00535 | -
CDP-Diacylglycerol pyrophostatase (n-C18:1) | CDP-1,2-dioctadec-11-enoylglycerol + H2O => CMP + 2 H+ + 1,2-dioctadec-11-enoyl-sn-glycerol 3-phosphate | cytosol | 3.6.1.26 | WP_000708998.1 or ECEC1866_RS03560 | -
Phosphatidylglycerol synthase (n-C18:1) | CDP-1,2-dioctadec-11-enoylglycerol + Glycerol 3-phosphate => CMP + H+ + Phosphatidylglycerophosphate (dioctadec-11-enoyl, n-C18:1) | cytosol | 2.7.8.5 | ECEC1866_RS17540 or ECEC1866_RS14765 or WP_001160187.1 | -
phosphatidylglycerol phosphate phosphatase (n-C18:1) | H2O + Phosphatidylglycerophosphate (dioctadec-11-enoyl, n-C18:1) => Phosphatidylglycerol (dioctadec-11-enoyl, n-C18:1) + phosphate | cytosol | 3.1.3.27 | (ECEC1866_RS24070 or WP_000154043.1) or (ECEC1866_RS17970 or WP_001256538.1) | -
Phosphatidylserine syntase (n-C18:1) | CDP-1,2-dioctadec-11-enoylglycerol + L-serine => CMP + H+ + phosphatidylserine (dioctadec-11-enoyl, n-C18:1) | cytosol | 2.7.8.8 | ECEC1866_RS10265 | -
Phosphatidylserine decarboxylase (n-C18:1) | H+ + phosphatidylserine (dioctadec-11-enoyl, n-C18:1) => CO2 + phosphatidylethanolamine (dioctadec-11-enoyl, n-C18:1) | cytosol | 4.1.1.65 | ECEC1866_RS02260 | -
Lysophospholipase L1 (2-acylglycerophosphotidate, n-C18:1) | 1-octadec-11-enoyl-sn-glycerol 3-phosphate + H2O => Glycerol 3-phosphate + H+ + octadecenoate (n-C18:1) | cytosol | 3.1.1.5 | ECEC1866_RS03995 or WP_000487652.1 | -
anteisopentadecanoyl-glycerol-3-phosphate O-acyltransferase | fa4coa,Anteiso-C15:0 CoA Anteisopentadecanoyl-CoA + Glycerol 3-phosphate + H+ => 1-anteisopentadecanoyl-sn-glycerol 3-phosphate (12-methyl-tetradecanoyl, anteiso-C15) + CoA | cytosol | 2.3.1.15 | (WP_001272796.1 or ECEC1866_RS02930) or (ECEC1866_RS19720 and ECEC1866_RS08005) | -
anteisopentadecanoyl-1-acylglycerol-3-phosphate O-acyltransferase | 1-anteisopentadecanoyl-sn-glycerol 3-phosphate (12-methyl-tetradecanoyl, anteiso-C15) + fa4coa,Anteiso-C15:0 CoA Anteisopentadecanoyl-CoA => CoA + H+ + 1,2-dianteisopentadecanoyl-sn-glycerol 3-phosphate (12-methyl-tetradecanoyl, anteiso-C15) | cytosol | 2.3.1.51 | ECEC1866_RS08195 or WP_000965712.1 | -
anteisopentadecanoyl-phosphatidate cytidylyltransferase | CTP + H+ + 1,2-dianteisopentadecanoyl-sn-glycerol 3-phosphate (12-methyl-tetradecanoyl, anteiso-C15) => CDP-1,2-dianteisopentadecanoylglycerol (12-methyl-tetradecanoyl, anteiso-C15) + Diphosphate | cytosol | 2.7.7.41 | WP_000922446.1 or ECEC1866_RS00535 or WP_000890958.1 or ECEC1866_RS17535 | -
anteisopentadecanoyl-CDPdiacylglycerolsn-glycerol-3-phosphate 3-phosphatidyltransferase | CDP-1,2-dianteisopentadecanoylglycerol (12-methyl-tetradecanoyl, anteiso-C15) + Glycerol 3-phosphate => CMP + H+ + Phosphatidylglycerophosphate (12-methyl-tetradecanoyl, anteiso-C15) | cytosol | 2.7.8.5 | WP_001160187.1 or ECEC1866_RS17540 or ECEC1866_RS14765 | -
anteisopentadecanoyl-Phosphatidylglycerophosphate phosphohydrolase | H2O + Phosphatidylglycerophosphate (12-methyl-tetradecanoyl, anteiso-C15) => Phosphatidylglycerol (12-methyl-tetradecanoyl, anteiso-C15) + phosphate | cytosol | 3.1.3.27 | (WP_000154043.1 or ECEC1866_RS24070) or (ECEC1866_RS17970 or WP_001256538.1) | -
anteisopentadecanoyl-CDPdiacylglycerol-serine O-phosphatidyltransferase | CDP-1,2-dianteisopentadecanoylglycerol (12-methyl-tetradecanoyl, anteiso-C15) + L-serine => CMP + H+ + Phosphatidylserine (12-methyl-tetradecanoyl, anteiso-C15) | cytosol | 2.7.8.8 | ECEC1866_RS10265 | -
anteisopentadecanoyl-phosphatidylserine decarboxylase | H+ + Phosphatidylserine (12-methyl-tetradecanoyl, anteiso-C15) => CO2 + Phosphatidylethanolamine (12-methyl-tetradecanoyl, anteiso-C15) | cytosol | 4.1.1.65 | ECEC1866_RS02260 | -
anteisoheptadecanoyl-glycerol-3-phosphate O-acyltransferase | fa12coa,Anteiso-C17:0 CoA Anteisoheptadecanoyl-CoA + Glycerol 3-phosphate => 1-anteisoheptadecanoyl-sn-glycerol 3-phosphate (14-methyl-hexadecanoyl, anteiso-C17) + CoA | cytosol | 2.3.1.15 | (ECEC1866_RS02930 or WP_001272796.1) or (ECEC1866_RS19720 and ECEC1866_RS08005) | -
anteisoheptadecanoyl-1-acylglycerol-3-phosphate O-acyltransferase | 1-anteisoheptadecanoyl-sn-glycerol 3-phosphate (14-methyl-hexadecanoyl, anteiso-C17) + fa12coa,Anteiso-C17:0 CoA Anteisoheptadecanoyl-CoA => CoA + 1,2-dianteisoheptadecanoyl-sn-glycerol 3-phosphate (14-methyl-hexadecanoyl, anteiso-C17) | cytosol | 2.3.1.51 | WP_000965712.1 or ECEC1866_RS08195 | -
anteisoheptadecanoyl-phosphatidate cytidylyltransferase | CTP + H+ + 1,2-dianteisoheptadecanoyl-sn-glycerol 3-phosphate (14-methyl-hexadecanoyl, anteiso-C17) => CDP-1,2-dianteisoheptadecanoylglycerol (14-methyl-hexadecanoyl, anteiso-C17) + Diphosphate | cytosol | 2.7.7.41 | ECEC1866_RS17535 or WP_000890958.1 or ECEC1866_RS00535 or WP_000922446.1 | -
anteisoheptadecanoyl-CDPdiacylglycerolsn-glycerol-3-phosphate 3-phosphatidyltransferase | CDP-1,2-dianteisoheptadecanoylglycerol (14-methyl-hexadecanoyl, anteiso-C17) + Glycerol 3-phosphate => CMP + H+ + Phosphatidylglycerophosphate (14-methyl-hexadecanoyl, anteiso-C17) | cytosol | 2.7.8.5 | WP_001160187.1 or ECEC1866_RS17540 or ECEC1866_RS14765 | -
anteisoheptadecanoyl-Phosphatidylglycerophosphate phosphohydrolase | H2O + Phosphatidylglycerophosphate (14-methyl-hexadecanoyl, anteiso-C17) => Phosphatidylglycerol (14-methyl-hexadecanoyl, anteiso-C17) + phosphate | cytosol | 3.1.3.27 | (ECEC1866_RS24070 or WP_000154043.1) or (ECEC1866_RS17970 or WP_001256538.1) | -
anteisoheptadecanoyl-CDPdiacylglycerol-serine O-phosphatidyltransferase | CDP-1,2-dianteisoheptadecanoylglycerol (14-methyl-hexadecanoyl, anteiso-C17) + L-serine => CMP + H+ + Phosphatidylserine (14-methyl-hexadecanoyl, anteiso-C17) | cytosol | 2.7.8.8 | ECEC1866_RS10265 | -

Subsystem: Glycerophospholipid metabolism